Path2Models BMID000000140979: Nitrotoluene degradation
Organism: Salmonella pullorum (strain RKS5078 / SGSC2294)
4 reactions and 9 genes.
The model assigns no subsystems; reactions are grouped by the KEGG pathway of their KEGG reaction, so a group may be only a fragment of its pathway. Arrows are two-way because the pipeline did not curate directions.

1. R08034, EC 1.12.7.2, 1.12.99.6, 1.2.7.1, 1.2.7.4, 1.2.99.2, 2.1.1.245
   2,4-Diamino-6-nitrotoluene <=> 2,4-Diamino-6-hydroxylaminotoluene  (intracellular)
   Genes: SPUL_1355 or SPUL_1356 or SPUL_1602 or SPUL_1603 or SPUL_3153 or SPUL_3156
   KEGG R08034

2. R08042, EC 1.-.-.-
   H2O + 2-hydroxylamino-4,6-dinitrotoluene + 2 NAD(+) <=> 2 H(+) + 2 NADH(2-) + 2,4,6-trinitrotoluene  (intracellular)
   Genes: SPUL_1251 or SPUL_2094 or SPUL_2389
   KEGG R08042

3. R08017, EC 1.-.-.-
   2 H(+) + 2 NADH(2-) + 2,4,6-trinitrotoluene <=> 4-hydroxylamino-2,6-dinitrotoluene + H2O + 2 NAD(+)  (intracellular)
   Genes: SPUL_1251 or SPUL_2094 or SPUL_2389
   KEGG R08017

4. R08014, EC 1.-.-.-, 1.7.1.-
   2 H(+) + 2,4,6-trinitrotoluene + 2 NADPH <=> 4-hydroxylamino-2,6-dinitrotoluene + H2O + 2 NADP(+)  (intracellular)
   Genes: SPUL_1251 or SPUL_2094 or SPUL_2389
   KEGG R08014